One subsystem of The Consensus Genome-Scale Metabolic Model of Yeast (nsdeshmukh306-ai/cncm-i745-digital-twin), a genome-scale metabolic model of Saccharomyces cerevisiae S288C: 44 reactions and 9 genes.

- decanoyl-CoA + H2O => CoA + decanoate + H+ in the peroxisome. peroxisomal acyl-CoA thioesterase (EC 3.1.2.2), encoded by TES1 [YJR019C]. PMID 10092594. MetaNetX MNXR122908.
- H2O + lauroyl-CoA => CoA + H+ + laurate in the peroxisome. peroxisomal acyl-CoA thioesterase (EC 3.1.2.2), encoded by TES1 [YJR019C]. PMID 10092594. MetaNetX MNXR122907.
- H2O + palmitoyl-CoA => CoA + H+ + palmitate in the peroxisome. peroxisomal acyl-CoA thioesterase (EC 3.1.2.2), encoded by TES1 [YJR019C]. PMID 10092594. KEGG R01274; MetaNetX MNXR99131.
- H2O + myristoyl-CoA => CoA + H+ + myristate in the peroxisome. peroxisomal acyl-CoA thioesterase (EC 3.1.2.2), encoded by TES1 [YJR019C]. PMID 10092594. MetaNetX MNXR122906.
- H2O + stearoyl-CoA => CoA + H+ + stearate in the peroxisome. peroxisomal acyl-CoA thioesterase (EC 3.1.2.2), encoded by TES1 [YJR019C]. PMID 10092594. KEGG R08174; MetaNetX MNXR99133.
- H2O + octanoyl-CoA => CoA + H+ + octanoate in the peroxisome. peroxisomal acyl-CoA thioesterase (EC 3.1.2.2), encoded by TES1 [YJR019C]. PMID 10092594. MetaNetX MNXR99140.
- H+ + NADPH + trans-but-2-enoyl-ACP => NADP(+) + butanoyl-ACP in the mitochondrion. enoyl-ACP reductase (butanoyl-ACP) (EC 1.3.1.104), encoded by ETR1 [YBR026C]. PMID 11509667.
- H+ + NADPH + trans-hex-2-enoyl-ACP => NADP(+) + hexanoyl-ACP in the mitochondrion. enoyl-ACP reductase (hexanoyl-ACP) (EC 1.3.1.104), encoded by ETR1 [YBR026C]. PMID 11509667.
- H+ + NADPH + trans-oct-2-enoyl-ACP => NADP(+) + octanoyl-ACP in the mitochondrion. enoyl-ACP reductase (octanoyl-ACP) (EC 1.3.1.104), encoded by ETR1 [YBR026C]. PMID 11509667.
- lauroyl-CoA + malonyl-CoA + H+ => CO2 + CoA + 3-oxotetradecanoyl-CoA in the endoplasmic reticulum membrane. elongase I (3-oxotetradecanoyl-CoA) (EC 2.3.1.199), encoded by ELO1 [YJL196C]. PMID 22345606. MetaNetX MNXR122920.
- H+ + 3-oxotetradecanoyl-CoA + NADPH => NADP(+) + (S)-3-hydroxytetradecanoyl-CoA in the endoplasmic reticulum membrane. B-ketoacyl-CoA reductase ((S)-3-hydroxytetradecanoyl-CoA) (EC 1.1.1.330), encoded by IFA38 [YBR159W]. PMID 22345606.
- (S)-3-hydroxytetradecanoyl-CoA <=> H2O + trans-tetradec-2-enoyl-CoA in the endoplasmic reticulum membrane. B-hydroxyacyl-CoA dehydratase (trans-tetradec-2-enoyl-CoA) (EC 4.2.1.134), encoded by PHS1 [YJL097W]. PMID 22345606. KEGG R04740; MetaNetX MNXR97891.
- H+ + NADPH + trans-tetradec-2-enoyl-CoA => myristoyl-CoA + NADP(+) in the endoplasmic reticulum membrane. trans-2-enoyl-CoA reductase (n-C14:0CoA) (EC 1.3.1.93), encoded by TSC13 [YDL015C]. PMID 22345606. KEGG R03989; MetaNetX MNXR95374.
- malonyl-CoA + H+ + myristoyl-CoA => CO2 + CoA + 3-oxopalmitoyl-CoA in the endoplasmic reticulum membrane. elongase I (3-oxopalmitoyl-CoA) (EC 2.3.1.199), encoded by ELO1 [YJL196C]. PMID 22345606. MetaNetX MNXR122921.
- H+ + 3-oxopalmitoyl-CoA + NADPH => NADP(+) + (S)-3-hydroxypalmitoyl-CoA in the endoplasmic reticulum membrane. B-ketoacyl-CoA reductase ((S)-3-hydroxypalmitoyl-CoA) (EC 1.1.1.330), encoded by IFA38 [YBR159W]. PMID 22345606.
- (S)-3-hydroxypalmitoyl-CoA <=> H2O + trans-hexadec-2-enoyl-CoA in the endoplasmic reticulum membrane. B-hydroxyacyl-CoA dehydratase (trans-hexadec-2-enoyl-CoA) (EC 4.2.1.134), encoded by PHS1 [YJL097W]. PMID 22345606.
- H+ + NADPH + trans-hexadec-2-enoyl-CoA => palmitoyl-CoA + NADP(+) in the endoplasmic reticulum membrane. trans-2-enoyl-CoA reductase (n-C16:0CoA) (EC 1.3.1.93), encoded by TSC13 [YDL015C]. PMID 22345606.
- malonyl-CoA + H+ + palmitoyl-CoA => CO2 + CoA + 3-oxooctadecanoyl-CoA in the endoplasmic reticulum membrane. elongase II (3-oxooctadecanoyl-CoA) (EC 2.3.1.199), encoded by ELO2 [YCR034W]. PMID 22345606. KEGG R07758; MetaNetX MNXR94939.
- H+ + 3-oxooctadecanoyl-CoA + NADPH => NADP(+) + 3-hydroxyoctadecanoyl-CoA in the endoplasmic reticulum membrane. B-ketoacyl-CoA reductase (3-hydroxyoctadecanoyl-CoA) (EC 1.1.1.330), encoded by IFA38 [YBR159W]. PMID 22345606. KEGG R07759; MetaNetX MNXR103465.
- 3-hydroxyoctadecanoyl-CoA <=> H2O + trans-octadec-2-enoyl-CoA in the endoplasmic reticulum membrane. B-hydroxyacyl-CoA dehydratase (trans-octadec-2-enoyl-CoA) (EC 4.2.1.134), encoded by PHS1 [YJL097W]. PMID 22345606. KEGG R07760; MetaNetX MNXR103466.
- H+ + NADPH + trans-octadec-2-enoyl-CoA => stearoyl-CoA + NADP(+) in the endoplasmic reticulum membrane. trans-2-enoyl-CoA reductase (n-C18:0CoA) (EC 1.3.1.93), encoded by TSC13 [YDL015C]. PMID 22345606. KEGG R07761; MetaNetX MNXR97895.
- malonyl-CoA + H+ + stearoyl-CoA => CO2 + CoA + 3-oxoicosanoyl-CoA in the endoplasmic reticulum membrane. elongase II or III (3-oxoicosanoyl-CoA) (EC 2.3.1.199), encoded by ELO2 [YCR034W] or ELO3 [YLR372W]. PMID 22345606. MetaNetX MNXR103450.
- H+ + 3-oxoicosanoyl-CoA + NADPH => NADP(+) + 3-hydroxyicosanoyl-CoA in the endoplasmic reticulum membrane. B-ketoacyl-CoA reductase (3-hydroxyicosanoyl-CoA) (EC 1.1.1.330), encoded by IFA38 [YBR159W]. PMID 22345606. MetaNetX MNXR103451.
- 3-hydroxyicosanoyl-CoA <=> H2O + trans-icos-2-enoyl-CoA in the endoplasmic reticulum membrane. B-hydroxyacyl-CoA dehydratase (trans-icos-2-enoyl-CoA) (EC 4.2.1.134), encoded by PHS1 [YJL097W]. PMID 22345606.
- H+ + NADPH + trans-icos-2-enoyl-CoA => icosanoyl-CoA + NADP(+) in the endoplasmic reticulum membrane. trans-2-enoyl-CoA reductase (n-C20:0CoA) (EC 1.3.1.93), encoded by TSC13 [YDL015C]. PMID 22345606.
- malonyl-CoA + H+ + icosanoyl-CoA => CO2 + CoA + 3-oxodocosanoyl-CoA in the endoplasmic reticulum membrane. elongase II or III (3-oxodocosanoyl-CoA) (EC 2.3.1.199), encoded by ELO2 [YCR034W] or ELO3 [YLR372W]. PMID 22345606.
- H+ + 3-oxodocosanoyl-CoA + NADPH => NADP(+) + 3-hydroxydocosanoyl-CoA in the endoplasmic reticulum membrane. B-ketoacyl-CoA reductase (3-hydroxydocosanoyl-CoA) (EC 1.1.1.330), encoded by IFA38 [YBR159W]. PMID 22345606. MetaNetX MNXR103455.
- 3-hydroxydocosanoyl-CoA <=> H2O + trans-docos-2-enoyl-CoA in the endoplasmic reticulum membrane. B-hydroxyacyl-CoA dehydratase (trans-docos-2-enoyl-CoA) (EC 4.2.1.134), encoded by PHS1 [YJL097W]. PMID 22345606.
- H+ + NADPH + trans-docos-2-enoyl-CoA => docosanoyl-CoA + NADP(+) in the endoplasmic reticulum membrane. trans-2-enoyl-CoA reductase (n-C22:0CoA) (EC 1.3.1.93), encoded by TSC13 [YDL015C]. PMID 22345606.
- malonyl-CoA + H+ + docosanoyl-CoA => CO2 + CoA + 3-oxotetracosanoyl-CoA in the endoplasmic reticulum membrane. elongase II or III (3-oxotetracosanoyl-CoA) (EC 2.3.1.199), encoded by ELO2 [YCR034W] or ELO3 [YLR372W]. PMID 22345606.
- H+ + 3-oxotetracosanoyl-CoA + NADPH => NADP(+) + 3-hydroxytetracosanoyl-CoA in the endoplasmic reticulum membrane. B-ketoacyl-CoA reductase (3-hydroxytetracosanoyl-CoA) (EC 1.1.1.330), encoded by IFA38 [YBR159W]. PMID 22345606. MetaNetX MNXR118005. MetaNetX ID curated (PR #220)
- 3-hydroxytetracosanoyl-CoA => H2O + trans-tetracos-2-enoyl-CoA in the endoplasmic reticulum membrane. B-hydroxyacyl-CoA dehydratase (trans-tetracos-2-enoyl-CoA) (EC 4.2.1.134), encoded by PHS1 [YJL097W]. PMID 22345606. MetaNetX MNXR118009. MetaNetX ID curated (PR #220) | rxnDirection curated (PR #227)
- H+ + NADPH + trans-tetracos-2-enoyl-CoA => tetracosanoyl-CoA + NADP(+) in the endoplasmic reticulum membrane. trans-2-enoyl-CoA reductase (n-C24:0CoA) (EC 1.3.1.93), encoded by TSC13 [YDL015C]. PMID 22345606.
- malonyl-CoA + H+ + tetracosanoyl-CoA => CO2 + CoA + 3-oxohexacosanoyl-CoA in the endoplasmic reticulum membrane. elongase III (3-oxohexacosanoyl-CoA) (EC 2.3.1.199), encoded by ELO3 [YLR372W]. PMID 22345606. MetaNetX MNXR118002.
- H+ + 3-oxohexacosanoyl-CoA + NADPH => NADP(+) + (S)-3-hydroxyhexacosanoyl-CoA in the endoplasmic reticulum membrane. B-ketoacyl-CoA reductase ((S)-3-hydroxyhexacosanoyl-CoA) (EC 1.1.1.330), encoded by IFA38 [YBR159W]. PMID 22345606.
- (S)-3-hydroxyhexacosanoyl-CoA <=> H2O + trans-hexacos-2-enoyl-CoA in the endoplasmic reticulum membrane. B-hydroxyacyl-CoA dehydratase (trans-hexacos-2-enoyl-CoA) (EC 4.2.1.134), encoded by PHS1 [YJL097W]. PMID 22345606.
- H+ + NADPH + trans-hexacos-2-enoyl-CoA => NADP(+) + hexacosanoyl-CoA in the endoplasmic reticulum membrane. trans-2-enoyl-CoA reductase (n-C26:0CoA) (EC 1.3.1.93), encoded by TSC13 [YDL015C]. PMID 22345606. MetaNetX MNXR118013.
- H+ + stearoyl-CoA + oxygen + NADH => 2 H2O + NAD + oleoyl-CoA in the endoplasmic reticulum membrane. stearoyl-CoA desaturase (n-C18:0CoA -> n-C18:1CoA), ER membrane (EC 1.14.19.1), encoded by OLE1 [YGL055W]. PMID 22345606.
- H+ + palmitoyl-CoA + oxygen + NADH => 2 H2O + palmitoleoyl-CoA(4-) + NAD in the endoplasmic reticulum membrane. palmitoyl-CoA desaturase (n-C16:0CoA -> n-C16:1CoA), ER membrane (EC 1.14.19.1), encoded by OLE1 [YGL055W]. PMID 22345606.
- H2O + butanoyl-CoA => CoA + H+ + butyrate in the peroxisome. peroxisomal acyl-CoA thioesterase (4:0) (EC 3.1.2.2), encoded by TES1 [YJR019C]. PMID 16490786. model.S(608,926) curated (PR #222)
- H2O + hexanoyl-CoA => CoA + 5 H+ + hexanoate in the peroxisome. peroxisomal acyl-CoA thioesterase (6:0) (EC 3.1.2.2), encoded by TES1 [YJR019C]. PMID 16490786. MetaNetX MNXR127520. model.S(608,927) curated (PR #222)
- H2O + palmitoleoyl-CoA(4-) => CoA + H+ + palmitoleate in the peroxisome. peroxisomal acyl-CoA thioesterase (16:1) (EC 3.1.2.2), encoded by TES1 [YJR019C]. PMID 16490786. MetaNetX MNXR116444.
- H2O + oleoyl-CoA => CoA + H+ + oleate in the peroxisome. peroxisomal acyl-CoA thioesterase (18:1) (EC 3.1.2.2), encoded by TES1 [YJR019C]. PMID 16490786. KEGG R08176; MetaNetX MNXR111750.
- H2O + trans-2,cis-9-octadecadienoyl-CoA => CoA + H+ + (9Z,12Z)-octadecadienoate in the cytoplasm. palmitoyl-CoA hydrolase (EC 3.1.2.-, 3.1.2.2), no gene assigned. KEGG R08177; MetaNetX MNXR99136. metabolites observed in metabolomics data (PR #156)

Genes: TES1, ETR1, ELO1, ELO2, ELO3, IFA38, PHS1, TSC13, OLE1

Subsystem: Biosynthesis of unsaturated fatty acids